type IV lipoteichoic acid biosynthesis (S. pneumoniae) in Pseudomonas putida KT2440
Subsystem of prepared_model (Unsaif/metabolic_modelling_advancements), a genome-scale metabolic model of Pseudomonas putida KT2440. It holds 1 reaction.
The model file names no subsystems; reactions are grouped by the subsystem or pathway that their identifiers have in BiGG, VMH, KEGG or MetaCyc, so a group may be only a fragment of its pathway.

Boundary reactions, extracellular space, leaves the system: Choline.